Lactobacillus crispatus strain UMNLC7 (Tjmoutinho/Lactobacillus): Pentose and glucuronate interconversions
Organism: Lactobacillus crispatus
7 reactions and 8 genes.
The model file names no subsystems; reactions are grouped by the subsystem or pathway that their identifiers have in BiGG, VMH, KEGG or MetaCyc, so a group may be only a fragment of its pathway.

- Xylose <-> D-Lyxulose in the cytosol. D-xylose aldose-ketose-isomerase (EC 5.3.1.5), encoded by 47770__SBML_DOTJSBML_DOT__peg_._2016.
- UTP + Glucose-1-phosphate <-> PPi + UDP-glucose in the cytosol. UTP:alpha-D-glucose-1-phosphate uridylyltransferase (EC 2.7.7.9), encoded by 47770__SBML_DOTJSBML_DOT__peg_._1078.
- H2O + Digalacturonate <-> 2 D-Galacturonate in the cytosol. rxn05122 (EC 3.2.1.67), encoded by 47770__SBML_DOTJSBML_DOT__peg_._674.
- L-ribulose-5-phosphate <-> L-Xylulose 5-phosphate in the cytosol. L-ribulose-5-phosphate 3-epimerase (EC 5.-.-.-, 5.1.3.1, 5.1.3.22), encoded by 47770__SBML_DOTJSBML_DOT__peg_._317.
- NADP + L-Lyxitol <-> NADPH + H+ + L-Arabinose in the cytosol. L-Arabitol:NADP+ 1-oxidoreductase (EC 1.1.1.21), encoded by 47770__SBML_DOTJSBML_DOT__peg_._1540 or 47770__SBML_DOTJSBML_DOT__peg_._2184.
- L-Arabinose <-> L-Ribulose in the cytosol. L-Arabinose aldose-ketose-isomerase (EC 5.3.1.4), encoded by 47770__SBML_DOTJSBML_DOT__peg_._2022.
- L-Xylulose 1-phosphate <-> Glycerone-phosphate + Glycolaldehyde in the cytosol. L-xylulose 1-phosphate glycolaldehyde-lyase (glycerone-phosphate-forming) (EC 4.1.2.19), encoded by 47770__SBML_DOTJSBML_DOT__peg_._1567.